Cardiolipin Biosynthesis CL(20:3(11Z,14Z,17Z)/20:3(11Z,14Z,17Z)/20:2(11Z,14Z)/20:5(5Z,8Z,11Z,14Z,17Z)) (SMP0248686)

Organism: Homo sapiens
Category: Metabolite Pathway / Metabolic

Summary:
Cardiolipin (CL) is an important component of the inner mitochondrial membrane where it constitutes about 20% of the total lipid composition. It is essential for the optimal function of numerous enzymes that are involved in mitochondrial energy metabolism (Wikipedia). Cardiolipin biosynthesis occurs mainly in the mitochondria, but there also exists an alternative synthesis route for CDP-diacylglycerol that takes place in the endoplasmic reticulum. This second route may supplement this pathway. All membrane-localized enzymes are coloured dark green in the image. First, dihydroxyacetone phosphate (or glycerone phosphate) from glycolysis is used by the cytosolic enzyme glycerol-3-phosphate dehydrogenase [NAD(+)] to synthesize sn-glycerol 3-phosphate. Second, the mitochondrial outer membrane enzyme glycerol-3-phosphate acyltransferase esterifies an acyl-group to the sn-1 position of sn-glycerol 3-phosphate to form 1-acyl-sn-glycerol 3-phosphate (lysophosphatidic acid or LPA). Third, the enzyme 1-acyl-sn-glycerol-3-phosphate acyltransferase converts LPA into phosphatidic acid (PA or 1,2-diacyl-sn-glycerol 3-phosphate) by esterifying an acyl-group to the sn-2 position of the glycerol backbone. PA is then transferred to the inner mitochondrial membrane to continue cardiolipin synthesis. Fourth, magnesium-dependent phosphatidate cytidylyltransferase catalyzes the conversion of PA into CDP-diacylglycerol. Fifth, CDP-diacylglycerol--glycerol-3-phosphate 3-phosphatidyltransferase synthesizes phosphatidylglycerophosphate (PGP). Sixth, phosphatidylglycerophosphatase and protein-tyrosine phosphatase dephosphorylates PGP to form phosphatidylglycerol (PG). Last, cardiolipin synthase catalyzes the synthesis of cardiolipin by transferring a phosphatidyl group from a second CDP-diacylglycerol to PG. It requires a divalent metal cation cofactor.

Proteins:
Glycerol-3-phosphate dehydrogenase [NAD(+)], cytoplasmic (GPD1, P21695); 1-Acyl-sn-glycerol-3-phosphate acyltransferase epsilon (AGPAT5, Q9NUQ2); Phosphatidate cytidylyltransferase 2 (CDS2, O95674); CDP-diacylglycerol--glycerol-3-phosphate 3-phosphatidyltransferase, mitochondrial (PGS1, Q32NB8); Phosphatidylglycerophosphatase and protein-tyrosine phosphatase 1 (PTPMT1, Q8WUK0); Cardiolipin synthase (CRLS1, Q9UJA2); Glycerol-3-phosphate acyltransferase

Genes in the diagram:
GPAM

Metabolites:
Coenzyme A; Cytidine monophosphate; Cytidine triphosphate; Dihydroxyacetone phosphate; Eicosatrienoyl-CoA; Glycerol 3-phosphate; Hydrogen Ion; NAD; NADH; PG(16:0/16:0); Phosphate; Pyrophosphate; Water

Reactions among these elements:
1. Dihydroxyacetone phosphate + NADH => Glycerol 3-phosphate + NAD; enzyme: Glycerol-3-phosphate dehydrogenase [NAD(+)], cytoplasmic (GPD1)

References:
PMID 16678169, PMID 21173190, PMID 22409430, PMID 16460752, PMID 24549054, PMID 7772607, PMID 14702039, PMID 17974005